GCF_022693435.1 (pascalaldo/bigg_models_data): Cell Envelope Biosynthesis
Organism: an organism or community that the file does not name
18 reactions and 25 genes.
The model file names no subsystems; reactions are grouped by the subsystem or pathway that their identifiers have in BiGG, VMH, KEGG or MetaCyc, so a group may be only a fragment of its pathway.

1. D-alanine-D-alanine ligase (reversible) (ALAALAr), EC 6.3.2.4
   2 D-Alanine + ATP <-> ADP + D-Alanyl-D-alanine + H+ + Phosphate  (cytosol)
   Genes: CLOINNGCF_022693435_10350 or CLOINNGCF_022693435_21265

2. UDP-N-acetylmuramoyl-L-alanyl-D-glutamyl-meso-2,6-diaminopimeloyl-D-alanyl-D-alanine synthetase (UGMDDS), EC 6.3.2.10
   D-Alanyl-D-alanine + ATP + UDP-N-acetylmuramoyl-L-alanyl-D-gamma-glutamyl-meso-2,6-diaminopimelate -> ADP + H+ + Phosphate + UDP-N-acetylmuramoyl-L-alanyl-D-glutamyl-meso-2,6-diaminopimeloyl-D-alanyl-D-alanine  (cytosol)
   Genes: CLOINNGCF_022693435_09975 or CLOINNGCF_022693435_21260

3. Phospho-N-acetylmuramoyl-pentapeptide-transferase (meso-2,6-diaminopimelate) (PAPPT3), EC 2.7.8.13
   Undecaprenyl phosphate + UDP-N-acetylmuramoyl-L-alanyl-D-glutamyl-meso-2,6-diaminopimeloyl-D-alanyl-D-alanine -> Undecaprenyl-diphospho-N-acetylmuramoyl-L-alanyl-D-glutamyl-meso-2,6-diaminopimeloyl-D-alanyl-D-alanine + UMP  (cytosol)
   Genes: CLOINNGCF_022693435_06155

4. UDP-N-acetylglucosamine-N-acetylmuramyl-(pentapeptide)pyrophosphoryl-undecaprenol N-acetylglucosamine transferase (UAGPT3), EC 2.4.1.227
   UDP-N-acetyl-D-glucosamine + Undecaprenyl-diphospho-N-acetylmuramoyl-L-alanyl-D-glutamyl-meso-2,6-diaminopimeloyl-D-alanyl-D-alanine -> H+ + Undecaprenyl-diphospho-N-acetylmuramoyl-(N-acetylglucosamine)-L-ala-D-glu-meso-2,6-diaminopimeloyl-D-ala-D-ala + UDP  (cytosol)
   Genes: CLOINNGCF_022693435_20470

5. Fatty-acid-CoA thioesterase (tetradecanoate) (FACOAE140), EC 3.1.2.2
   H2O + Tetradecanoyl-CoA (n-C14:0CoA) -> CoA + H+ + Tetradecanoate (n-C14:0)  (cytosol)

6. Glucosamine-1-phosphate N-acetyltransferase (G1PACT), EC 2.3.1.157, 2.3.1.4
   Acetyl-CoA + D-Glucosamine 1-phosphate -> N-Acetyl-D-glucosamine 1-phosphate + CoA + H+  (cytosol)
   Genes: CLOINNGCF_022693435_11035 or CLOINNGCF_022693435_15070 or CLOINNGCF_022693435_18655

7. UDP-N-acetylglucosamine diphosphorylase (UAGDP), EC 2.7.7.23
   N-Acetyl-D-glucosamine 1-phosphate + H+ + UTP -> Diphosphate + UDP-N-acetyl-D-glucosamine  (cytosol)
   Genes: CLOINNGCF_022693435_11035 or CLOINNGCF_022693435_15070 or CLOINNGCF_022693435_18655

8. UDP-N-acetylglucosamine 1-carboxyvinyltransferase (UAGCVT), EC 2.5.1.7
   Phosphoenolpyruvate + UDP-N-acetyl-D-glucosamine -> Phosphate + UDP-N-acetyl-3-O-(1-carboxyvinyl)-D-glucosamine  (cytosol)
   Genes: CLOINNGCF_022693435_10925

9. UDP-N-acetylenolpyruvoylglucosamine reductase (UAPGR), EC 1.3.1.98
   H+ + NADPH + UDP-N-acetyl-3-O-(1-carboxyvinyl)-D-glucosamine -> NADP+ + UDP-N-acetylmuramate  (cytosol)
   Genes: CLOINNGCF_022693435_20055 or CLOINNGCF_022693435_20465

10. UDP-N-acetylmuramoyl-L-alanine synthetase (UAMAS), EC 6.3.2.8
   L-Alanine + ATP + UDP-N-acetylmuramate -> ADP + H+ + Phosphate + UDP-N-acetylmuramoyl-L-alanine  (cytosol)
   Genes: CLOINNGCF_022693435_12235

11. UDP-N-acetylmuramoyl-L-alanyl-D-glutamate synthetase (UAMAGS), EC 6.3.2.9
   ATP + D-Glutamate + UDP-N-acetylmuramoyl-L-alanine -> ADP + H+ + Phosphate + UDP-N-acetylmuramoyl-L-alanyl-D-glutamate  (cytosol)
   Genes: CLOINNGCF_022693435_06160

12. UDP-N-acetylmuramoyl-L-alanyl-D-glutamyl-meso-2,6-diaminopimelate synthetase (UAAGDS), EC 6.3.2.13
   Meso-2,6-Diaminoheptanedioate + ATP + UDP-N-acetylmuramoyl-L-alanyl-D-glutamate -> ADP + H+ + Phosphate + UDP-N-acetylmuramoyl-L-alanyl-D-gamma-glutamyl-meso-2,6-diaminopimelate  (cytosol)
   Genes: CLOINNGCF_022693435_06960

13. UTP-glucose-1-phosphate uridylyltransferase (irreversible) (GALUi), EC 2.7.7.64, 2.7.7.9
   D-Glucose 1-phosphate + H+ + UTP -> Diphosphate + UDPglucose  (cytosol)
   Genes: CLOINNGCF_022693435_15070 or CLOINNGCF_022693435_18655

14. Glutamine-fructose-6-phosphate transaminase (GF6PTA), EC 2.6.1.16
   D-Fructose 6-phosphate + L-Glutamine -> D-Glucosamine 6-phosphate + L-Glutamate  (cytosol)
   Genes: CLOINNGCF_022693435_08605 or CLOINNGCF_022693435_09550 or CLOINNGCF_022693435_14145 or CLOINNGCF_022693435_19410 or CLOINNGCF_022693435_19725

15. Phosphoglucosamine mutase (PGAMT), EC 5.4.2.10
   D-Glucosamine 1-phosphate <-> D-Glucosamine 6-phosphate  (cytosol)
   Genes: CLOINNGCF_022693435_22635

16. Glutamate racemase (GLUR), EC 5.1.1.3
   D-Glutamate <-> L-Glutamate  (cytosol)
   Genes: CLOINNGCF_022693435_09760

17. Myo-inositol 1-phosphatase (MI1PP), EC 3.1.3.25
   H2O + 1D-myo-Inositol 1-phosphate -> Myo-Inositol + Phosphate  (cytosol)
   Genes: CLOINNGCF_022693435_10045 or CLOINNGCF_022693435_21875

18. Undecaprenyl-diphosphatase (UDCPDP)
   H2O + Undecaprenyl diphosphate -> H+ + Phosphate + Undecaprenyl phosphate  (cytosol)
   Genes: CLOINNGCF_022693435_06165

Genes: CLOINNGCF_022693435_10350, CLOINNGCF_022693435_21265, CLOINNGCF_022693435_11035, CLOINNGCF_022693435_15070, CLOINNGCF_022693435_18655, CLOINNGCF_022693435_08605, CLOINNGCF_022693435_09550, CLOINNGCF_022693435_14145, CLOINNGCF_022693435_19410, CLOINNGCF_022693435_19725, CLOINNGCF_022693435_09760, CLOINNGCF_022693435_10045, CLOINNGCF_022693435_21875, CLOINNGCF_022693435_06155, CLOINNGCF_022693435_22635, CLOINNGCF_022693435_06960, CLOINNGCF_022693435_10925, CLOINNGCF_022693435_20470, CLOINNGCF_022693435_06160, CLOINNGCF_022693435_12235, CLOINNGCF_022693435_20055, CLOINNGCF_022693435_20465, CLOINNGCF_022693435_06165, CLOINNGCF_022693435_09975, CLOINNGCF_022693435_21260